# Phenylalanine, tyrosine and tryptophan biosynthesis - Xylella fastidiosa M23
KEGG pathway xfn00400
Organism: Xylella fastidiosa M23 (Prokaryotes > Bacteria > other Gammaproteobacteria > Xylella)
Derived from the reference map by orthology, which does not show that the pathway is active here.
Class: Metabolism > Amino acid metabolism

## Shikimate pathway, phosphoenolpyruvate + erythrose-4P => chorismate (module M00022, complete in this genome)
1) Phosphoenolpyruvate + D-Erythrose 4-phosphate => 2-Dehydro-3-deoxy-D-arabino-heptonate 7-phosphate. Phosphoenolpyruvate + D-Erythrose 4-phosphate + H2O <=> 2-Dehydro-3-deoxy-D-arabino-heptonate 7-phosphate + Orthophosphate (R01826, EC 2.5.1.54). Catalysed by 3-deoxy-7-phosphoheptulonate synthase: XfasM23_0017.
2) 2-Dehydro-3-deoxy-D-arabino-heptonate 7-phosphate => 3-Dehydroquinate. 2-Dehydro-3-deoxy-D-arabino-heptonate 7-phosphate <=> 3-Dehydroquinate + Orthophosphate (R03083, EC 4.2.3.4). Catalysed by 3-dehydroquinate synthase: XfasM23_0610.
3) 3-Dehydroquinate <=> 3-Dehydroshikimate. 3-Dehydroquinate <=> 3-Dehydroshikimate + H2O (R03084, EC 4.2.1.10). Catalysed by 3-dehydroquinate dehydratase II: XfasM23_0032.
4) 3-Dehydroshikimate <=> Shikimate. Shikimate + NADP+ <=> 3-Dehydroshikimate + NADPH + H+ (R02413, EC 1.1.1.25). Catalysed by shikimate dehydrogenase: XfasM23_1617.
5) Shikimate => Shikimate 3-phosphate. ATP + Shikimate <=> ADP + Shikimate 3-phosphate (R02412, EC 2.7.1.71). Catalysed by shikimate kinase: XfasM23_0611.
6) Shikimate 3-phosphate <=> 5-O-(1-Carboxyvinyl)-3-phosphoshikimate. Phosphoenolpyruvate + Shikimate 3-phosphate <=> Orthophosphate + 5-O-(1-Carboxyvinyl)-3-phosphoshikimate (R03460, EC 2.5.1.19). Catalysed by 3-phosphoshikimate 1-carboxyvinyltransferase: XfasM23_1441.
7) 5-O-(1-Carboxyvinyl)-3-phosphoshikimate => Chorismate. 5-O-(1-Carboxyvinyl)-3-phosphoshikimate <=> Chorismate + Orthophosphate (R01714, EC 4.2.3.5). Catalysed by chorismate synthase: XfasM23_0638.

## Tryptophan biosynthesis, chorismate => tryptophan (module M00023, complete in this genome)
1) Chorismate => Anthranilate. Chorismate + Ammonia <=> Anthranilate + Pyruvate + H2O (R00985, EC 4.1.3.27). Catalysed by anthranilate synthase component I: XfasM23_0157; anthranilate synthase component II: XfasM23_0158. Alternatively: Chorismate + L-Glutamine <=> Anthranilate + Pyruvate + L-Glutamate (R00986, EC 4.1.3.27). Catalysed by anthranilate synthase component I: XfasM23_0157; anthranilate synthase component II: XfasM23_0158.
2) Anthranilate <=> N-(5-Phospho-D-ribosyl)anthranilate. N-(5-Phospho-D-ribosyl)anthranilate + Diphosphate <=> Anthranilate + 5-Phospho-alpha-D-ribose 1-diphosphate (R01073, EC 2.4.2.18). Catalysed by anthranilate phosphoribosyltransferase: XfasM23_0159.
3) N-(5-Phospho-D-ribosyl)anthranilate <=> 1-(2-Carboxyphenylamino)-1-deoxy-D-ribulose 5-phosphate (R03509, EC 5.3.1.24). Catalysed by phosphoribosylanthranilate isomerase: XfasM23_0643.
4) 1-(2-Carboxyphenylamino)-1-deoxy-D-ribulose 5-phosphate <=> Indoleglycerol phosphate. 1-(2-Carboxyphenylamino)-1-deoxy-D-ribulose 5-phosphate <=> Indoleglycerol phosphate + CO2 + H2O (R03508, EC 4.1.1.48). Catalysed by indole-3-glycerol phosphate synthase: XfasM23_0160.
5) Indoleglycerol phosphate <=> L-Tryptophan. L-Serine + Indoleglycerol phosphate <=> L-Tryptophan + D-Glyceraldehyde 3-phosphate + H2O (R02722, EC 4.2.1.20). Catalysed by tryptophan synthase alpha chain: XfasM23_0645; tryptophan synthase beta chain: XfasM23_0644.

## Phenylalanine biosynthesis, chorismate => phenylpyruvate => phenylalanine (module M00024, complete in this genome)
1) Chorismate <=> Prephenate (R01715, EC 5.4.99.5). Catalysed by chorismate mutase: XfasM23_0422; chorismate mutase / prephenate dehydratase: XfasM23_1442.
2) Prephenate => Phenylpyruvate. Prephenate <=> Phenylpyruvate + H2O + CO2 (R01373, EC 4.2.1.51). Catalysed by chorismate mutase / prephenate dehydratase: XfasM23_1442.
3) Phenylpyruvate <=> L-Phenylalanine. L-Phenylalanine + 2-Oxoglutarate <=> Phenylpyruvate + L-Glutamate (R00694, EC 2.6.1.57, 2.6.1.9). Catalysed by histidinol-phosphate aminotransferase: XfasM23_1351; aromatic-amino-acid transaminase: XfasM23_0026.

## Tyrosine biosynthesis, chorismate => HPP => tyrosine (module M00025, complete in this genome)
1) Chorismate <=> Prephenate. Reaction R01715 (XfasM23_0422, XfasM23_1442), as in step 1 of module M00024.
2) Prephenate <=> 3-(4-Hydroxyphenyl)pyruvate. Prephenate + NAD+ <=> 3-(4-Hydroxyphenyl)pyruvate + CO2 + NADH + H+ (R01728, EC 1.3.1.12). Catalysed by prephenate dehydrogenase: XfasM23_1453.
3) 3-(4-Hydroxyphenyl)pyruvate <=> L-Tyrosine. L-Tyrosine + 2-Oxoglutarate <=> 3-(4-Hydroxyphenyl)pyruvate + L-Glutamate (R00734, EC 2.6.1.57, 2.6.1.9). Catalysed by histidinol-phosphate aminotransferase: XfasM23_1351; aromatic-amino-acid transaminase: XfasM23_0026.

## Further reactions
  Prephenate => L-Arogenate. Oxaloacetate + L-Arogenate <=> L-Aspartate + Prephenate (R01731, EC 2.6.1.57). Catalysed by aromatic-amino-acid transaminase: XfasM23_0026.
  L-Arogenate => L-Phenylalanine. L-Arogenate <=> L-Phenylalanine + H2O + CO2 (R00691, EC 4.2.1.51). Catalysed by chorismate mutase / prephenate dehydratase: XfasM23_1442.
  Chorismate => 3-Hydroxybenzoate. Chorismate <=> 3-Hydroxybenzoate + Pyruvate (R10597, EC 4.1.3.45). Catalysed by chorismate lyase / 3-hydroxybenzoate synthase: XfasM23_1994.
  Indoleglycerol phosphate <=> Indole. Indoleglycerol phosphate <=> Indole + D-Glyceraldehyde 3-phosphate (R02340, EC 4.2.1.20). Catalysed by tryptophan synthase alpha chain: XfasM23_0645; tryptophan synthase beta chain: XfasM23_0644.
  Indole => L-Tryptophan. L-Serine + Indole <=> L-Tryptophan + H2O (R00674, EC 4.2.1.20). Catalysed by tryptophan synthase alpha chain: XfasM23_0645; tryptophan synthase beta chain: XfasM23_0644.

## Modules complete in this genome
  Shikimate pathway, phosphoenolpyruvate + erythrose-4P => chorismate (M00022)
  Tryptophan biosynthesis, chorismate => tryptophan (M00023)
  Phenylalanine biosynthesis, chorismate => phenylpyruvate => phenylalanine (M00024)
  Tyrosine biosynthesis, chorismate => HPP => tyrosine (M00025)
